Path2Models BMID000000140853: Ethylbenzene degradation
Organism: Solibacter usitatus (strain Ellin6076)
1 reaction and 3 genes.
The model assigns no subsystems; reactions are grouped by the KEGG pathway of their KEGG reaction, so a group may be only a fragment of its pathway. Arrows are two-way because the pipeline did not curate directions.

- CoA + 3-oxo-3-phenylpropionyl-CoA ⇌ acetyl-CoA(4-) + benzoyl-CoA in the intracellular. R05506 (EC 2.3.1.-, 2.3.1.16), encoded by Acid_0251 or Acid_5545 or Acid_5695. KEGG R05506.

Genes: Acid_0251, Acid_5545, Acid_5695